One subsystem of SRR9220134.asm1 (Gibbons-Lab/2021_microbiome_course_data), a genome-scale metabolic model of an organism or community that the file does not name: 159 reactions and 182 genes.
The model file names no subsystems; reactions are grouped by the subsystem or pathway that their identifiers have in BiGG, VMH, KEGG or MetaCyc, so a group may be only a fragment of its pathway.

- 4-aminobenzoyl-glutamate + H2O <=> 4-Aminobenzoate + L-Glutamate in the cytosol. P-aminobenzoyl-glutamate hydrolase, encoded by k141_251_80 and k141_251_81.
- 4-Aminobenzoate + 6-hydroxymethyl-dihydropterin pyrophosphate => Dihydropteroate + Diphosphate in the cytosol. Dihydropteroate synthase (EC 2.5.1.15), encoded by k141_69_46.
- ATP + Dihydropteroate + L-Glutamate => ADP + 7,8-Dihydrofolate + H+ + Phosphate in the cytosol. Dihydrofolate synthase (EC 6.3.2.12, 6.3.2.17), encoded by k141_110_130.
- 7,8-Dihydrofolate + H+ + NADPH <=> NADP+ + 5,6,7,8-Tetrahydrofolate in the cytosol. Dihydrofolate reductase (EC 1.5.1.3), encoded by k141_135_6 or k141_14_63 or k141_170_22 or k141_249_47 or k141_69_46.
- ATP + L-Cysteine + L-Glutamate => ADP + Gamma-L-Glutamyl-L-cysteine + H+ + Phosphate in the cytosol. Gamma-glutamylcysteine synthetase (EC 6.3.2.2), encoded by k141_74_32.
- ATP + Gamma-L-Glutamyl-L-cysteine + Glycine => ADP + Reduced glutathione + H+ + Phosphate in the cytosol. Glutathione synthetase (EC 6.3.2.3), encoded by k141_13_26.
- Formaldehyde + Reduced glutathione <=> Hydroxymethylglutathione in the cytosol. Formaldehyde glutathione ligase (spontaneous) (EC 4.4.1.22), spontaneous (no gene).
- Hydroxymethylglutathione + NAD+ <=> S-Formylglutathione + H+ + NADH in the cytosol. Formaldehyde dehydrogenase (EC 1.1.1.284), encoded by k141_229_15.
- S-Formylglutathione + H2O => Formate + Reduced glutathione + H+ in the cytosol. S-Formylglutathione hydralase (EC 3.1.2.12), encoded by k141_229_14 or k141_248_22.
- Oxidized glutathione + H+ + NADPH <=> 2 Reduced glutathione + NADP+ in the cytosol. Glutathione oxidoreductase (EC 1.8.1.7), encoded by k141_178_175 or k141_264_53 or k141_5_69 or (k141_178_175 and k141_224_41).
- ATP + L-Glutamate + TRNA (Glu) => AMP + L-Glutamyl-tRNA(Glu) + Diphosphate in the cytosol. Glutamyl-tRNA synthetase (EC 6.1.1.17, 6.1.1.24), encoded by k141_173_1 or k141_241_34.
- L-Glutamyl-tRNA(Glu) + H+ + NADPH => L-Glutamate 1-semialdehyde + NADP+ + TRNA (Glu) in the cytosol. Glutamyl-tRNA reductase (EC 1.2.1.70), encoded by k141_103_7.
- L-Glutamate 1-semialdehyde <=> 5-Amino-4-oxopentanoate in the cytosol. Glutamate-1-semialdehyde aminotransferase (EC 5.4.3.8), encoded by k141_27_21.
- 2 5-Amino-4-oxopentanoate => 2 H2O + H+ + Porphobilinogen in the cytosol. Porphobilinogen synthase (EC 4.2.1.24), encoded by k141_229_24.
- H2O + 4 Porphobilinogen => Hydroxymethylbilane + 4 Ammonium in the cytosol. Hydroxymethylbilane synthase (EC 2.5.1.61, 4.3.1.8), encoded by k141_68_38.
- Hydroxymethylbilane => H2O + Uroporphyrinogen III in the cytosol. Uroporphyrinogen-III synthase (EC 4.2.1.75), encoded by k141_178_31 or k141_68_37.
- 2 S-Adenosyl-L-methionine + Uroporphyrinogen III => 2 S-Adenosyl-L-homocysteine + Dihydrosirohydrochlorin + H+ in the cytosol. Uroporphyrinogen methyltransferase (EC 2.1.1.107), encoded by k141_178_31 or k141_68_36.
- Dihydrosirohydrochlorin + NAD+ => H+ + NADH + Sirohydrochlorin in the cytosol. Sirohydrochlorin dehydrogenase (NAD) (EC 1.3.1.76), encoded by k141_178_31.
- Fe2+ + Sirohydrochlorin => 3 H+ + Siroheme in the cytosol. Sirohydrochlorin ferrochelatase (EC 4.99.1.4), encoded by k141_178_31.
- 4 H+ + Uroporphyrinogen III => 4 CO2 + Coproporphyrinogen III in the cytosol. Uroporphyrinogen decarboxylase (uroporphyrinogen III) (EC 4.1.1.37), encoded by k141_70_12.
- Coproporphyrinogen III + 2 H+ + O2 => 2 CO2 + 2 H2O + Protoporphyrinogen IX in the cytosol. Coproporphyrinogen oxidase (O2 required) (EC 1.3.3.3), encoded by k141_13_18 or k141_170_32 or (k141_13_18 and k141_209_33).
- 1.5 O2 + Protoporphyrinogen IX => 3 H2O + Protoporphyrin in the cytosol. Protoporphyrinogen oxidase (aerobic) (EC 1.3.3.4), encoded by k141_103_5 or k141_68_95.
- Fe2+ + Protoporphyrin => 2 H+ + Protoheme in the cytosol. Ferrochelatase (EC 4.99.1.1), encoded by k141_170_27 or k141_215_116 or k141_240_5.
- Farnesyl diphosphate + H2O + Protoheme => Heme O C49H56FeN4O5 + Diphosphate in the cytosol. Heme O synthase (EC 2.5.1.-), encoded by k141_207_16.
- 3 Fumarate + Protoporphyrinogen IX => Protoporphyrin + 3 Succinate in the cytosol. Protoporphyrinogen oxidase (anaerobic) (EC 1.3.3.4), encoded by k141_68_95.
- 2 S-Adenosyl-L-methionine + Coproporphyrinogen III => 2 CO2 + 2 5'-Deoxyadenosine + 2 L-Methionine + Protoporphyrinogen IX in the cytosol. Oxygen Independent coproporphyrinogen-III oxidase (EC 1.3.98.3, 1.3.99.22), encoded by k141_13_18 or k141_209_33.
- 5'-Deoxyadenosine + H2O => 5'-deoxyribose + Adenine in the cytosol. 5'-deoxyadenosine nuclosidase, encoded by k141_27_26.
- L-Glutamate + 2-Oxo-3-hydroxy-4-phosphobutanoate <=> 2-Oxoglutarate + O-Phospho-4-hydroxy-L-threonine in the cytosol. O-Phospho-4-hydroxy-L-threonine:2-oxoglutarate aminotransferase (EC 2.6.1.52), encoded by k141_33_2.
- 2-Oxoglutarate + H+ + Thiamine diphosphate => CO2 + Succinate semialdehyde-thiamin diphosphate anion in the cytosol. 2-oxoglutarate decarboxylase (EC 4.1.1.71), encoded by k141_110_80.
- Isochorismate + Succinate semialdehyde-thiamin diphosphate anion => 2-Succinyl-6-hydroxy-2,4-cyclohexadiene-1-carboxylate + Pyruvate + Thiamine diphosphate in the cytosol. 2-succinyl-6-hydroxy-2,4-cyclohexadiene 1-carboxylate synthase, encoded by k141_110_80.
- 2-Succinyl-6-hydroxy-2,4-cyclohexadiene-1-carboxylate => H2O + O-Succinylbenzoate in the cytosol. O-succinylbenzoate-CoA synthase (EC 4.2.1.113), encoded by k141_110_41 or k141_110_77.
- ATP + CoA + O-Succinylbenzoate => AMP + Diphosphate + O-Succinylbenzoyl-CoA in the cytosol. O-succinylbenzoate-CoA ligase (EC 6.2.1.26), encoded by k141_110_76 or k141_14_74.
- H+ + O-Succinylbenzoyl-CoA => 1,4-dihydroxy-2-napthoyl-CoA + H2O in the cytosol. 1,4-dihydroxy-2-napthoyl-CoA synthase, encoded by k141_110_78.
- 1,4-dihydroxy-2-napthoyl-CoA + H2O => CoA + 1,4-Dihydroxy-2-naphthoate + H+ in the cytosol. 1,4-dihydroxy-2-napthoyl-CoA thioesterase, encoded by k141_138_139 or k141_224_10.
- 1,4-Dihydroxy-2-naphthoate + All-trans-Octaprenyl diphosphate => 2-Demethylmenaquinone 8 + CO2 + H+ + Diphosphate in the cytosol. 1,4-dihydroxy-2-naphthoate octaprenyltransferase, encoded by k141_228_16.
- 2-Demethylmenaquinone 8 + S-Adenosyl-L-methionine => S-Adenosyl-L-homocysteine + H+ + Menaquinone 8 in the cytosol. S-adenosylmethione:2-demethylmenaquinone methyltransferase, encoded by k141_68_80.
- L-Aspartate + Menaquinone 8 => H+ + Iminoaspartate + Menaquinol 8 in the cytosol. L-aspartate oxidase, encoded by k141_257_55.
- Dihydroxyacetone phosphate + Iminoaspartate => 2 H2O + Phosphate + Quinolinate in the cytosol. Quinolinate synthase (EC 2.5.1.72), encoded by k141_138_132.
- 2 H+ + 5-Phospho-alpha-D-ribose 1-diphosphate + Quinolinate => CO2 + Nicotinate D-ribonucleotide + Diphosphate in the cytosol. Nicotinate-nucleotide diphosphorylase (carboxylating) (EC 2.4.2.19), encoded by k141_14_5.
- 1,4-Dihydroxy-2-naphthoate + H+ + All-trans-Octaprenyl diphosphate => 2-Demethylmenaquinol 8 + CO2 + Diphosphate in the cytosol. 1,4-dihydroxy-2-naphthoate octaprenyltransferase (EC 2.5.1.74), encoded by k141_5_34 or k141_74_86.
- 2-Demethylmenaquinol 8 + S-Adenosyl-L-methionine => S-Adenosyl-L-homocysteine + H+ + Menaquinol 8 in the cytosol. S-adenosylmethione:2-demthylmenaquinole methyltransferase (menaquinone 8) (EC 2.1.1.163), encoded by k141_68_80.
- O-Succinylbenzoyl-CoA => CoA + 1,4-Dihydroxy-2-naphthoate in the cytosol. Naphthoate synthase (EC 4.1.3.36), encoded by k141_110_78 or k141_14_75.
- Glyceraldehyde 3-phosphate + H+ + Pyruvate => CO2 + 1-deoxy-D-xylulose 5-phosphate in the cytosol. 1-deoxy-D-xylulose 5-phosphate synthase (EC 2.2.1.7), encoded by k141_207_27.
- 1-deoxy-D-xylulose 5-phosphate + H+ + NADPH => 2-C-methyl-D-erythritol 4-phosphate + NADP+ in the cytosol. 1-deoxy-D-xylulose reductoisomerase (EC 1.1.1.267), encoded by k141_27_38.
- 2-C-methyl-D-erythritol 4-phosphate + CTP + H+ => 4-(cytidine 5'-diphospho)-2-C-methyl-D-erythritol + Diphosphate in the cytosol. 2-C-methyl-D-erythritol 4-phosphate cytidylyltransferase (EC 2.7.7.60), encoded by k141_74_93 or k141_74_94.
- 4-(cytidine 5'-diphospho)-2-C-methyl-D-erythritol + ATP => 2-phospho-4-(cytidine 5'-diphospho)-2-C-methyl-D-erythritol + ADP + H+ in the cytosol. 4-(cytidine 5'-diphospho)-2-C-methyl-D-erythritol kinase (EC 2.7.1.148), encoded by k141_103_9.
- 2-phospho-4-(cytidine 5'-diphospho)-2-C-methyl-D-erythritol => 2-C-methyl-D-erythritol 2,4-cyclodiphosphate + CMP in the cytosol. 2-C-methyl-D-erythritol 2,4-cyclodiphosphate synthase (EC 4.6.1.12), encoded by k141_74_93.
- 2-C-methyl-D-erythritol 2,4-cyclodiphosphate + NADH => 1-hydroxy-2-methyl-2-(E)-butenyl 4-diphosphate + H2O + NAD+ in the cytosol. 2C-methyl-D-erythritol 2,4 cyclodiphosphate dehydratase, encoded by k141_139_62.
- 1-hydroxy-2-methyl-2-(E)-butenyl 4-diphosphate + H+ + NADH => Dimethylallyl diphosphate + H2O + NAD+ in the cytosol. 1-hydroxy-2-methyl-2-(E)-butenyl 4-diphosphate reductase (dmpp) (EC 1.17.1.2), encoded by k141_14_82 or k141_15_3.
- Dimethylallyl diphosphate + Isopentenyl diphosphate => Geranyl diphosphate + Diphosphate in the cytosol. Dimethylallyltranstransferase (EC 2.5.1.1), encoded by k141_207_26 or k141_69_36.
- Geranyl diphosphate + Isopentenyl diphosphate => Farnesyl diphosphate + Diphosphate in the cytosol. Geranyltranstransferase (EC 2.5.1.10), encoded by k141_207_26 or k141_27_39 or k141_69_36.
- Farnesyl diphosphate + 5 Isopentenyl diphosphate => All-trans-Octaprenyl diphosphate + 5 Diphosphate in the cytosol. Octaprenyl pyrophosphate synthase (EC 2.5.1.90), encoded by k141_69_36.
- 4-Hydroxybenzoate + All-trans-Octaprenyl diphosphate => 3-Octaprenyl-4-hydroxybenzoate + Diphosphate in the cytosol. Hydroxybenzoate octaprenyltransferase (EC 2.5.1.39), encoded by k141_228_16.
- 3-Octaprenyl-4-hydroxybenzoate + H+ => 2-Octaprenylphenol + CO2 in the cytosol. Octaprenyl-hydroxybenzoate decarboxylase (EC 4.1.1.98), encoded by k141_110_126 or k141_68_88 or k141_74_86 or (k141_110_126 and k141_68_88).
- 2-Octaprenylphenol + 0.5 O2 => 2-Octaprenyl-6-hydroxyphenol in the cytosol. 2-Octaprenylphenol hydroxylase, encoded by k141_68_82.
- 2-Octaprenylphenol + H+ + NADPH + O2 => 2-Octaprenyl-6-hydroxyphenol + H2O + NADP+ in the cytosol. 2-Octaprenylphenol hydroxylase (NADPH), encoded by k141_117_21.
- Farnesyl diphosphate + 8 Isopentenyl diphosphate + H+ => 8 Diphosphate + Undecaprenyl diphosphate in the cytosol. Undecaprenyl diphosphate synthase (EC 2.5.1.31), encoded by k141_27_39 or (k141_27_39 and k141_69_36).
- Isopentenyl diphosphate <=> Dimethylallyl diphosphate in the cytosol. Isopentenyl-diphosphate D-isomerase (EC 5.3.3.2), encoded by k141_117_37 or k141_264_58.
- 1-hydroxy-2-methyl-2-(E)-butenyl 4-diphosphate + H+ + NADH => H2O + Isopentenyl diphosphate + NAD+ in the cytosol. 1-hydroxy-2-methyl-2-(E)-butenyl 4-diphosphate reductase (ipdp) (EC 1.17.1.2), encoded by k141_14_82 or k141_15_3.
- 1-deoxy-D-xylulose 5-phosphate + NAD+ + O-Phospho-4-hydroxy-L-threonine => CO2 + 2 H2O + H+ + NADH + Pyridoxine 5'-phosphate + Phosphate in the cytosol. Pyridoxine 5'-phosphate synthase, encoded by k141_14_57 or (k141_14_57 and k141_257_45).
- O2 + Pyridoxine 5'-phosphate => Hydrogen peroxide + Pyridoxal 5'-phosphate in the cytosol. Pyridoxine 5'-phosphate oxidase (EC 1.4.3.5), encoded by k141_224_58.
- D-Alanine + Pyridoxal 5'-phosphate => Pyridoxamine 5'-phosphate + Pyruvate in the cytosol. D-alanine transaminase, encoded by k141_138_6 or k141_257_32 or (k141_138_6 and k141_257_32).
- H2O + O2 + Pyridoxamine 5'-phosphate => Hydrogen peroxide + Ammonium + Pyridoxal 5'-phosphate in the cytosol. Pyridoxamine 5'-phosphate oxidase (EC 1.4.3.5), encoded by k141_224_58.
- L-Alanine + Pyridoxal 5'-phosphate => Pyridoxamine 5'-phosphate + Pyruvate in the cytosol. Alanine transaminase, encoded by k141_138_6 or k141_257_32 or (k141_138_6 and k141_257_32).
- H2O + Pyridoxal 5'-phosphate => Phosphate + Pyridoxal in the cytosol. Pyridoxal 5-phosphate phosphatase (EC 3.1.3.74), encoded by k141_138_116 or k141_231_15 or k141_241_29 or k141_68_58.
- ATP + Pyridoxal => ADP + H+ + Pyridoxal 5'-phosphate in the cytosol. Pyridoxal kinase (EC 2.7.1.35), encoded by k141_170_15 or k141_224_60.
- H2O + Pyridoxine 5'-phosphate => Phosphate + Pyridoxine in the cytosol. Pyridoxine 5-phosphate phosphatase (EC 3.1.3.74), encoded by k141_138_116.
- ATP + Pyridoxine => ADP + H+ + Pyridoxine 5'-phosphate in the cytosol. Pyridoxine kinase (EC 2.7.1.35), encoded by k141_170_15 or k141_224_60.
- ATP + L-Cysteine + 1-deoxy-D-xylulose 5-phosphate + L-Tyrosine => 4-Hydroxy-benzyl alcohol + 4-Methyl-5-(2-phosphoethyl)-thiazole + L-Alanine + AMP + CO2 + H2O + H+ + Diphosphate in the cytosol. Thiazole phosphate synthesis, encoded by k141_138_53 or k141_207_30 or k141_224_16 or k141_257_9 or k141_70_19 or (k141_138_53 and k141_224_16) or (k141_138_53 and k141_257_9) or (k141_207_24 and k141_70_17) or (k141_224_16 and k141_70_17) or (k141_257_9 and k141_70_17) or (k141_207_24 and k141_257_9 and k141_70_19) or (k141_207_23 and k141_207_24 and k141_70_17 and k141_70_19 and k141_70_20) or (k141_207_24 and k141_257_9 and k141_70_17 and k141_70_19 and k141_70_20) or (k141_207_24 and k141_257_9 and k141_70_17 and k141_70_18 and k141_70_19 and k141_70_20).
- 2-Methyl-4-amino-5-hydroxymethylpyrimidine diphosphate + 4-Methyl-5-(2-phosphoethyl)-thiazole + H+ => Diphosphate + Thiamin monophosphate in the cytosol. Thiamine-phosphate diphosphorylase (EC 2.5.1.3), encoded by k141_230_6 or k141_70_16.
- ATP + Thiamin monophosphate => ADP + Thiamine diphosphate in the cytosol. Thiamine-phosphate kinase (EC 2.7.4.16), encoded by k141_207_24 or k141_207_30.
- H2O + Thiamine diphosphate => H+ + Phosphate + Thiamin monophosphate in the cytosol. Thiamin pyrophosphatase (EC 3.6.1.-, 3.6.1.15), encoded by k141_13_19 or k141_215_10.
- L-Cysteine + Dethiobiotin <=> L-Alanine + Biotin + 2 H+ in the cytosol. Biotin synthase (ala-L producing), encoded by k141_138_106.
- Dethiobiotin + 2 Sulfur <=> Biotin + Hydrogen sulfide in the cytosol. Biotin synthase (EC 2.8.1.6), encoded by k141_138_106.
- 2-Oxoglutarate + H+ + Isochorismate => 2-succinyl-5-enolpyruvyl-6-hydroxy-3-cyclohexene-1-carboxylate + CO2 in the cytosol. 2-succinyl-5-enolpyruvyl-6-hydroxy-3-cyclohexene-1-carboxylate synthase (EC 2.2.1.9), encoded by k141_110_80.
- 2-succinyl-5-enolpyruvyl-6-hydroxy-3-cyclohexene-1-carboxylate => 2-Succinyl-6-hydroxy-2,4-cyclohexadiene-1-carboxylate + Pyruvate in the cytosol. 2-succinyl-6-hydroxy-2,4-cyclohexadiene 1-carboxylate synthase (EC 4.2.99.20), encoded by k141_110_79 or k141_110_80.
- H2O + O-Phospho-4-hydroxy-L-threonine => 4-Hydroxy-L-threonine + Phosphate in the cytosol. 4-Hydroxy-L-threonine synthase (EC 4.2.3.1), encoded by k141_140_6.
- 4-Hydroxy-L-threonine + ATP => ADP + H+ + O-Phospho-4-hydroxy-L-threonine in the cytosol. 4-Hydroxy-L-threonine kinase (EC 2.7.1), encoded by k141_140_7.
- Chorismate + L-Glutamine => 4-amino-4-deoxychorismate + L-Glutamate in the cytosol. 4-amino-4-deoxychorismate synthase (EC 2.6.1.85), encoded by k141_109_119 or k141_178_23 or (k141_109_119 and k141_178_23).
- 4-amino-4-deoxychorismate => 4-Aminobenzoate + H+ + Pyruvate in the cytosol. 4-aminobenzoate synthase (EC 4.1.3.38), encoded by k141_109_119 or k141_178_23 or k141_215_48 or k141_215_49 or k141_228_15.
- Adenosyl cobinamide + ATP => Adenosyl cobinamide phosphate + ADP + H+ in the cytosol. Adenosyl cobinamide kinase (EC 2.7.1.156), encoded by k141_10_33 or k141_215_39.
- 5-amino-1-(5-phospho-D-ribosyl)imidazole + H2O + NAD+ => 4-Amino-2-methyl-5-phosphomethylpyrimidine + 2 Formate + 3 H+ + NADH in the cytosol. 4-amino-2-methyl-5-phosphomethylpyrimidine synthetase, encoded by k141_70_15.
- 4-Amino-2-methyl-5-phosphomethylpyrimidine + ATP => 2-Methyl-4-amino-5-hydroxymethylpyrimidine diphosphate + ADP in the cytosol. Phosphomethylpyrimidine kinase (EC 2.7.4.7), encoded by k141_230_6.
- 2-Methyl-4-amino-5-hydroxymethylpyrimidine diphosphate + H2O => 4-Amino-2-methyl-5-phosphomethylpyrimidine + H+ + Phosphate in the cytosol. 2-Methyl-4-amino-5-hydroxymethylpyrimidine diphosphatase, encoded by k141_215_10 or k141_231_15.
- L-Aspartate + H+ => Beta-Alanine + CO2 in the cytosol. Aspartate 1-decarboxylase (EC 4.1.1.11, 4.1.1.15), encoded by k141_200_1 or k141_239_6.
- Beta-Alanine + ATP + (R)-Pantoate => AMP + H+ + (R)-Pantothenate + Diphosphate in the cytosol. Pantothenate synthase (EC 6.3.2.1), encoded by k141_239_3.
- ATP + (R)-Pantothenate => D-4'-Phosphopantothenate + ADP + H+ in the cytosol. Pantothenate kinase (EC 2.7.1.33), encoded by k141_20_3.
- D-4'-Phosphopantothenate + CTP + L-Cysteine => N-((R)-4-Phosphopantothenoyl)-L-cysteine + CMP + H+ + Diphosphate in the cytosol. Phosphopantothenate-cysteine ligase (EC 6.3.2.5), encoded by k141_264_27.
- N-((R)-4-Phosphopantothenoyl)-L-cysteine + H+ => CO2 + Pantetheine 4'-phosphate in the cytosol. Phosphopantothenoylcysteine decarboxylase (EC 4.1.1.36), encoded by k141_264_27.
- ATP + H+ + Pantetheine 4'-phosphate => Dephospho-CoA + Diphosphate in the cytosol. Pantetheine-phosphate adenylyltransferase (EC 2.7.7.3), encoded by k141_264_32.
- ATP + Dephospho-CoA => ADP + CoA + H+ in the cytosol. Dephospho-CoA kinase (EC 2.7.1.24), encoded by k141_14_10.
- L-Aspartate + Ubiquinone-8 => H+ + Iminoaspartate + Ubiquinol-8 in the cytosol. L-aspartate oxidase, encoded by k141_257_55.
- L-Aspartate + Fumarate => H+ + Iminoaspartate + Succinate in the cytosol. L-aspartate oxidase (EC 1.5.99), encoded by k141_257_55.
- L-Aspartate + O2 => Hydrogen peroxide + H+ + Iminoaspartate in the cytosol. L-aspartate oxidase (EC 1.4.3.16), encoded by k141_257_55.
- S-Adenosyl-L-methionine + Dethiobiotin + Sulfur => Biotin + 5'-Deoxyadenosine + H+ + L-Methionine in the cytosol. Biotin synthase (EC 2.8.1.6), encoded by k141_138_106.
- Chorismate => 4-Hydroxybenzoate + Pyruvate in the cytosol. Chorismate pyruvate lyase (EC 4.1.3.40), encoded by k141_215_49 or k141_228_15.
- ATP + Cob-I-yrinate-a-c-diamide + H+ <=> Adenosyl-cobyrinate-a-c-diamide + Inorganic triphosphate in the cytosol. Cob I yrinate a c diamide adenosyltransferase 1, encoded by k141_114_8 or k141_251_14.
- ATP + Cob-I-yrinate-a-c-diamide + H2O => Adenosyl-cobyrinate-a-c-diamide + Phosphate + Diphosphate in the cytosol. Cob I yrinate a c diamide adenosyltransferase 2, encoded by k141_170_46.
- D-Ribulose 5-phosphate => 3,4-dihydroxy-2-butanone 4-phosphate + Formate in the cytosol. 3,4-Dihydroxy-2-butanone-4-phosphate synthase (EC 4.1.99.12), encoded by k141_251_23 or k141_62_32.
- 4-(1-D-Ribitylamino)-5-aminouracil + 3,4-dihydroxy-2-butanone 4-phosphate => 6,7-Dimethyl-8-(1-D-ribityl)lumazine + 2 H2O + Phosphate in the cytosol. Riboflavin synthase (EC 2.5.1.78, 2.5.1.9), encoded by k141_207_32 or k141_224_32 or (k141_207_32 and k141_224_32).
- 2 6,7-Dimethyl-8-(1-D-ribityl)lumazine => 4-(1-D-Ribitylamino)-5-aminouracil + Riboflavin C17H20N4O6 in the cytosol. Riboflavin synthase (EC 2.5.1.9), encoded by k141_207_32 or k141_224_32 or (k141_207_32 and k141_224_32).
- H+ + NADPH + Riboflavin C17H20N4O6 => NADP+ + Reduced riboflavin in the cytosol. Flavin reductase (EC 1.5.1.30, 1.5.1.41), encoded by k141_68_89 or (k141_74_111 and k141_74_112).
- H+ + NADH + Riboflavin C17H20N4O6 => NAD+ + Reduced riboflavin in the cytosol. Flavin reductase (NAD) (EC 1.5.1.36, 1.5.1.41), encoded by k141_68_89.
- ATP + Riboflavin C17H20N4O6 => ADP + FMN C17H19N4O9P + H+ in the cytosol. Riboflavin kinase (EC 2.7.1.26), encoded by k141_14_86.
- ATP + FMN C17H19N4O9P + H+ => FAD + Diphosphate in the cytosol. FMN adenylyltransferase (EC 2.7.7.2), encoded by k141_14_86.
- FMN C17H19N4O9P + H+ + NADH => Reduced FMN + NAD+ in the cytosol. FMN reductase (EC 1.5.1.-, 1.5.1.36, 1.5.1.39, 1.5.1.41, 1.5.1.42), encoded by k141_15_29 or k141_5_26 or k141_68_89.
- FMN C17H19N4O9P + H+ + NADPH => Reduced FMN + NADP+ in the cytosol. FMN reductase (EC 1.5.1.-, 1.5.1.38, 1.5.1.39), encoded by k141_15_29 or k141_68_89 or (k141_74_111 and k141_74_112).
- 2,3-dihydroxybenzoylserine + H2O => 2,3-Dihydroxybenzoate + L-Serine in the cytosol. 2,3-dihydroxybenzoylserine hydrolase, no gene assigned.
- 2,3-Dihydro-2,3-dihydroxybenzoate + NAD+ <=> 2,3-Dihydroxybenzoate + H+ + NADH in the cytosol. 2,3-dihydro-2,3-dihydroxybenzoate dehydrogenase (EC 1.3.1.28), encoded by k141_179_32 or k141_215_52.
- 2,3-Dihydroxybenzoate + ATP + H+ => (2,3-Dihydroxybenzoyl)adenylate + Diphosphate in the cytosol. 2,3-dihydroxybenzoate adenylate synthase (EC 2.7.7.58), encoded by k141_179_34.
- 3 (2,3-Dihydroxybenzoyl)adenylate + 3 L-seryl-AMP => 6 AMP + Enterochelin + 10 H+ in the cytosol. Enterochelin synthase, encoded by k141_179_46.
- ATP + H+ + L-Serine <=> Diphosphate + L-seryl-AMP in the cytosol. (L-seryl)adenylate synthase, encoded by k141_179_42.
- Dihydromonapterin + H+ + NADPH => NADP+ + Tetrahydromonapterin in the cytosol. Dihydromonapterin reductase, encoded by k141_135_6.
- 2 S-Adenosyl-L-methionine + Dethiobiotin + Sulfur => Biotin + 2 5'-Deoxyadenosine + 2 L-Methionine in the cytosol. DTBTST, encoded by k141_138_106.
- ATP + 1-deoxy-D-xylulose => ADP + 1-deoxy-D-xylulose 5-phosphate + H+ in the cytosol. 1-Deoxy-D-xylulose kinase (EC 2.7.1), encoded by k141_197_35.
- D-Erythrose 4-phosphate + H2O + NAD+ <=> 4-Phospho-D-erythronate + 2 H+ + NADH in the cytosol. Erythrose 4-phosphate dehydrogenase (EC 1.2.1.72), encoded by k141_109_87 or k141_203_5.
- 4-Phospho-D-erythronate + NAD+ <=> H+ + NADH + 2-Oxo-3-hydroxy-4-phosphobutanoate in the cytosol. Erythronate 4-phosphate (4per) dehydrogenase (EC 1.1.1.290), encoded by k141_110_135 or k141_117_15.
- FAD + H+ + NADH => FADH2 + NAD+ in the cytosol. FAD reductase (EC 1.5.1.36, 1.5.1.37, 1.5.1.45), encoded by k141_68_89.
- FAD + H+ + NADPH => FADH2 + NADP+ in the cytosol. FAD reductase (EC 1.5.1.30, 1.5.1.45), encoded by k141_74_111 and k141_74_112.
- ATP + GDP => AMP + H+ + Guanosine 3',5'-bis(diphosphate) in the cytosol. GDP diphosphokinase (EC 2.7.6.5), encoded by k141_249_92 or k141_264_15.
- H2O + Guanosine 3',5'-bis(diphosphate) => GDP + Diphosphate in the cytosol. Guanosine-3',5'-bis(diphosphate) 3'-diphosphatase (EC 3.1.7.2), encoded by k141_249_95 or k141_264_15.
- Reduced glutathione + H2O => Cys Gly + L-Glutamate in the periplasm. Glutathione hydralase (periplasmic) (EC 3.4.19.13), encoded by k141_178_105.
- GTP + H2O => 2-Amino-4-hydroxy-6-(erythro-1,2,3-trihydroxypropyl)dihydropteridine triphosphate + Formate + H+ in the cytosol. GTP cyclohydrolase I (EC 3.5.4.16), encoded by k141_248_21 or k141_27_9.
- 2-Amino-4-hydroxy-6-(erythro-1,2,3-trihydroxypropyl)dihydropteridine triphosphate + H2O => Dihydroneopterin monophosphate + H+ + Diphosphate in the cytosol. Dihydroneopterin triphosphate pyrophosphatase (EC 3.6.1.67), encoded by k141_109_173 or k141_109_68 or k141_14_13 or k141_238_33 or k141_249_44 or k141_68_54.
- Dihydroneopterin monophosphate + H2O => Dihydroneopterin + Phosphate in the cytosol. Dihydroneopterin monophosphate dephosphorylase (EC 3.6.1.-), encoded by k141_109_173 or k141_229_34 or k141_238_33 or k141_249_44 or k141_68_54.
- Dihydroneopterin <=> 6-hydroxymethyl dihydropterin + Glycolaldehyde in the cytosol. Dihydroneopterin aldolase reversible (EC 4.1.2.25), encoded by k141_5_52 or k141_62_21.
- 6-hydroxymethyl dihydropterin + ATP => 6-hydroxymethyl-dihydropterin pyrophosphate + AMP + H+ in the cytosol. 6-hydroxymethyl-dihydropterin pyrophosphokinase (EC 2.7.6.3), encoded by k141_27_9 or k141_69_46.
- GTP + 3 H2O => 2,5-Diamino-6-(ribosylamino)-4-(3H)-pyrimidinone 5'-phosphate + Formate + 2 H+ + Diphosphate in the cytosol. GTP cyclohydrolase II (25drapp) (EC 3.5.4.25), encoded by k141_251_23 or k141_62_32.
- 2,5-Diamino-6-(ribosylamino)-4-(3H)-pyrimidinone 5'-phosphate + H2O + H+ => 5-Amino-6-(5'-phosphoribosylamino)uracil + Ammonium in the cytosol. Diaminohydroxyphosphoribosylaminopryrimidine deaminase (25drapp) (EC 3.5.4.26), encoded by k141_207_33.
- 5-Amino-6-(5'-phosphoribosylamino)uracil + H+ + NADPH => 5-Amino-6-(5'-phosphoribitylamino)uracil + NADP+ in the cytosol. 5-amino-6-(5-phosphoribosylamino)uracil reductase (EC 1.1.1.193), encoded by k141_207_33.
- 5-Amino-6-(5'-phosphoribitylamino)uracil + H2O => 4-(1-D-Ribitylamino)-5-aminouracil + Phosphate in the cytosol. Pyrimidine phosphatase (EC 3.1.3.-, 3.1.3.104), encoded by k141_138_33 or k141_207_32 or k141_53_12 or k141_68_46.
- ATP + GTP => AMP + Guanosine 3'-diphosphate 5'-triphosphate + H+ in the cytosol. GTP diphosphokinase (EC 2.7.6.5), encoded by k141_249_92 or k141_264_15.
- Guanosine 3'-diphosphate 5'-triphosphate + H2O => GTP + Diphosphate in the cytosol. Guanosine 3'-diphosphate 5'-triphosphate 3'-diphosphatase (EC 3.1.7.2), encoded by k141_249_95 or k141_264_15.
- Guanosine 3'-diphosphate 5'-triphosphate + H2O => H+ + Phosphate + Guanosine 3',5'-bis(diphosphate) in the cytosol. Guanosine-5'-triphosphate,3'-diphosphate diphosphatase (EC 3.6.1.11, 3.6.1.40), encoded by k141_139_45 or k141_68_14.
- 4-Methyl-5-(2-hydroxyethyl)-thiazole + ATP => 4-Methyl-5-(2-phosphoethyl)-thiazole + ADP + H+ in the cytosol. Hydroxyethylthiazole kinase (EC 2.7.1.50), encoded by k141_207_23 or k141_230_7.
- 4-Amino-5-hydroxymethyl-2-methylpyrimidine + ATP => 4-Amino-2-methyl-5-phosphomethylpyrimidine + ADP + H+ in the cytosol. Hydroxymethylpyrimidine kinase (ATP) (EC 2.7.1.49), encoded by k141_170_10 or k141_170_15 or k141_224_60 or k141_230_6.
- Chorismate <=> Isochorismate in the cytosol. Isochorismate synthase (EC 5.4.4.2), encoded by k141_110_81 or k141_179_35.
- H2O + Isochorismate => 2,3-Dihydro-2,3-dihydroxybenzoate + Pyruvate in the cytosol. Isochorismatase (EC 3.3.2.1), encoded by k141_179_33.
- ATP + Lipoate + H+ => Lipoyl-AMP + Diphosphate in the cytosol. Lipoate-ATP adenylate transferase (EC 2.7.7.63, 6.3.1.20), encoded by k141_140_26.
- Lipoyl-AMP => AMP + Lipoate (protein bound) in the cytosol. Lipoyl-adenylate protein ligase, encoded by k141_140_26.
- 3-Methyl-2-oxobutanoate + H2O + 5,10-Methylenetetrahydrofolate => 2-Dehydropantoate + 5,6,7,8-Tetrahydrofolate in the cytosol. 3-methyl-2-oxobutanoate hydroxymethyltransferase (EC 2.1.2.11), encoded by k141_239_2.
- 2-Dehydropantoate + H+ + NADPH => NADP+ + (R)-Pantoate in the cytosol. 2-dehydropantoate 2-reductase (EC 1.1.1.169), encoded by k141_207_22 or k141_68_10.
- H2O + NAD+ => AMP + 2 H+ + NMN in the cytosol. NAD diphosphatase (EC 3.6.1.22, 3.6.1.9), encoded by k141_170_8 or k141_70_13.
- ATP + H+ + NMN => NAD+ + Diphosphate in the cytosol. Nicotinamide-nucleotide adenylyltransferase (EC 2.7.7.1, 2.7.7.18), encoded by k141_140_22 or k141_241_10.
- H2O + NMN => Ammonium + Nicotinate D-ribonucleotide in the cytosol. Nicotinamide-nucleotide amidase (EC 3.5.1.42), encoded by k141_74_40.
- H2O + NMN => H+ + Nicotinamide + Alpha-D-Ribose 5-phosphate in the cytosol. NMN nucleosidase (EC 3.2.2.14), encoded by k141_241_15.
- H2O + Nicotinamide => Nicotinate + Ammonium in the cytosol. Nicotinamidase (EC 3.5.1.19), encoded by k141_109_76 or k141_68_69.
- ATP + H2O + Nicotinate + 5-Phospho-alpha-D-ribose 1-diphosphate => ADP + Nicotinate D-ribonucleotide + Phosphate + Diphosphate in the cytosol. Nicotinic acid mononucleotide pyrophosphorylase (EC 6.3.4.21), encoded by k141_15_23.
- ATP + NAD+ => ADP + H+ + NADP+ in the cytosol. NAD kinase (EC 2.7.1.23), encoded by k141_88_56.
- ATP + Deamino-NAD+ + Ammonium => AMP + H+ + NAD+ + Diphosphate in the cytosol. NAD synthase (nh3) (EC 6.3.1.5, 6.3.5.1), encoded by k141_109_48.
- H2O + NMN => Phosphate + N Ribosylnicotinamide in the extracellular space. Nmn hydrolysis (EC 3.1.3.-, 3.1.3.5), encoded by k141_74_113.
- ATP + Pyridoxamine => ADP + H+ + Pyridoxamine 5'-phosphate in the cytosol. Pyridoxamine kinase (EC 2.7.1.35), encoded by k141_170_15 or k141_224_60.
- ATP + N Ribosylnicotinamide => ADP + H+ + NMN in the cytosol. Ribosylnicotinamide kinase (EC 2.7.1.22), encoded by k141_140_22.
- H+ + L-Threonine O-3-phosphate => D-1-Aminopropan-2-ol O-phosphate + CO2 in the cytosol. L threonine phosphate decarboxylase (EC 4.1.1.81), encoded by k141_172_69.
- ATP + Thiamin => ADP + H+ + Thiamin monophosphate in the cytosol. Thiamine kinase (EC 2.7.1.89), encoded by k141_215_39.
- S-Adenosyl-L-methionine + NADPH + L-Tyrosine => P-Cresol + 5'-Deoxyadenosine + Dehydroglycine + H+ + L-Methionine + NADP+ in the cytosol. Tyrosine lyase (EC 4.1.99.19), encoded by k141_70_19.
- FADH2 + 2 Iron (Fe3+) => FAD + 2 Fe2+ + 2 H+ in the cytosol. Fe(III) reduction, encoded by k141_68_89.
- [3Fe-4S] damaged iron-sulfur cluster + Fe2+ => [4Fe-4S] iron-sulfur cluster in the cytosol. Iron-sulfur cluster repair, encoded by k141_18_13.
- 2 [4Fe-4S] iron-sulfur cluster + 2 H+ + 2 Nitric oxide => 2 [3Fe-4S] damaged iron-sulfur cluster + 2 Iron (Fe3+) + H2O + Nitrous oxide in the cytosol. Iron-sulfur cluster damage (nitrous oxide, spontaneous), spontaneous (no gene).

Genes: k141_215_10, k141_231_15, k141_251_80, k141_251_81, k141_140_7, k141_140_6, k141_27_26, k141_109_119, k141_178_23, k141_215_48, k141_215_49, k141_228_15, k141_10_33, k141_215_39, k141_138_6, k141_257_32, k141_68_80, k141_70_15, k141_207_33, k141_200_1, k141_239_6, k141_257_55, k141_138_106, k141_103_9, k141_114_8, k141_251_14, k141_170_46, k141_13_18, k141_170_32, k141_209_33, k141_251_23, k141_62_32, k141_179_32, k141_215_52, k141_179_34, k141_135_6, k141_14_63, k141_170_22, k141_249_47, k141_69_46, k141_110_130, k141_228_16, k141_5_34, k141_74_86, k141_110_78, k141_138_139, k141_224_10, k141_5_52, k141_62_21, k141_207_26, k141_69_36, k141_14_82, k141_15_3, k141_109_173, k141_229_34, k141_238_33, k141_249_44, k141_68_54, k141_109_68, k141_14_13, k141_14_10, k141_207_22, k141_68_10, k141_27_38, k141_207_27, k141_197_35, k141_109_87, k141_203_5, k141_179_46, k141_68_89, k141_74_111, k141_74_112, k141_229_15, k141_170_27, k141_215_116, k141_240_5, k141_18_13, k141_14_86, k141_15_29, k141_5_26, k141_27_21, k141_249_92, k141_264_15, k141_249_95, k141_74_32, k141_103_7, k141_173_1, k141_241_34, k141_27_39, k141_178_175, k141_264_53, k141_5_69, k141_224_41, k141_178_105, k141_13_26, k141_248_21, k141_27_9, k141_139_45, k141_68_14, k141_207_16, k141_207_23, k141_230_7, k141_68_38, k141_170_10, k141_170_15, k141_224_60, k141_230_6, k141_110_81, k141_179_35, k141_179_33, k141_117_37, k141_264_58, k141_140_26, k141_139_62, k141_74_93, k141_74_94, k141_239_2, k141_170_8, k141_70_13, k141_88_56, k141_109_48, k141_15_23, k141_140_22, k141_241_10, k141_74_40, k141_241_15, k141_74_113, k141_109_76, k141_68_69, k141_14_5, k141_14_75, k141_33_2, k141_110_126, k141_68_88, k141_68_82, k141_117_21, k141_110_80, k141_239_3, k141_224_58, k141_14_57, k141_257_45, k141_138_116, k141_110_135, k141_117_15, k141_138_33, k141_207_32, k141_53_12, k141_68_46, k141_20_3, k141_229_24, k141_264_27, k141_103_5, k141_68_95, k141_264_32, k141_241_29, k141_68_58, k141_138_132, k141_224_32, k141_179_42, k141_229_14, k141_248_22, k141_110_79, k141_178_31, k141_110_76, k141_14_74, k141_110_41, k141_110_77, k141_13_19, k141_172_69, k141_138_53, k141_207_30, k141_224_16, k141_257_9, k141_70_19, k141_207_24, k141_70_17, k141_70_20, k141_70_18, k141_70_16, k141_68_36, k141_68_37, k141_70_12

Subsystem: Cofactor and Prosthetic Group Biosynthesis